One subsystem of AGORA2 Staphylococcus aureus M0104, a genome-scale metabolic model of Staphylococcus aureus M0104, version 2.01: 5 reactions and 4 genes.

reaction | equation | compartment | EC | gene rule | PMID
Propanoate:CoA ligase (AMP-forming) irreversible | ATP + proton + Propionate → Propinol adenylate + Diphosphate | cytosol | - | B952_RS16390 | -
Propinol Adenylate:Coa Ligase (AMP-Forming) Ec:6.2.1.17 Ec:6.2.1.1 | Propinol adenylate + Coenzyme A ⇌ AMP + proton + Propanoyl-CoA | cytosol | 6.2.1.17 | B952_RS16390 | -
ATP:(R)-Glycerate 3-Phosphotransferase Ec:2.7.1.31 | ATP + D-glycerate → 3-Phospho-D-glycerate + ADP + proton | cytosol | 2.7.1.31 | B952_RS06210 or B952_RS11155 | -
Isocitrate:NADP+ Oxidoreductase (Decarboxylating) Ec:1.1.1.42 | Isocitrate + Nicotinamide adenine dinucleotide phosphate ⇌ oxalatosuccinate(3-) + proton + Nicotinamide adenine dinucleotide phosphate - reduced | cytosol | 1.1.1.42 | B952_RS16200 | -
Oxalosuccinate:NADP+ Oxidoreductase (Decarboxylating) Ec:1.1.1.42 | oxalatosuccinate(3-) + proton → 2-Oxoglutarate + Carbon dioxide | cytosol | 1.1.1.42 | B952_RS16200 | -

Genes: B952_RS16200, B952_RS16390, B952_RS06210, B952_RS11155

Subsystem: Unassigned